Path2Models BMID000000141216: Peptidoglycan biosynthesis
Organism: Sulfurimonas denitrificans (strain ATCC 33889 / DSM 1251)
15 reactions and 20 genes.
The model assigns no subsystems; reactions are grouped by the KEGG pathway of their KEGG reaction, so a group may be only a fragment of its pathway. Arrows are two-way because the pipeline did not curate directions.

- H(+) + UDP-N-acetylmuramoyl-L-alanyl-D-glutamyl-6-carboxy-L-lysyl-D-alanyl-D-alanine + ADP + phosphate ⇌ UDP-N-acetylmuramoyl-L-alanyl-D-gamma-glutamyl-meso-2,6-diaminoheptanedioate(4-) + ATP + D-alanyl-D-alanine in the intracellular. UDP-N-acetylmuramoyl-L-alanyl-D-glutamyl-meso-2,6-diaminoheptanedioate:D-alanyl-D-alanine ligase(ADP-forming) (EC 6.3.2.10, 6.3.2.15), encoded by Suden_1206 or MetaCyc_GH9P_1254_MONOMER.
- H(+) + D-alanyl-D-alanine + ADP + phosphate ⇌ 2 D-alanine zwitterion + ATP in the intracellular. D-alanine:D-alanine ligase (ADP-forming) (EC 6.3.2.4), encoded by Suden_1208 or MetaCyc_GH9P_1256_MONOMER.
- H(+) + ADP + UDP-N-acetyl-alpha-D-muramoyl-L-alanyl-gamma-D-glutamyl-L-lysyl-D-alanyl-D-alanine + phosphate ⇌ ATP + D-alanyl-D-alanine + UDP-N-acetylmuramoyl-L-alanyl-D-gamma-glutamyl-L-lysine(3-) in the intracellular. UDP-N-acetylmuramoyl-L-alanyl-D-glutamyl-L-lysine:alanyl-D-alanine ligase (ADP-forming) (EC 6.3.2.10), encoded by Suden_1206.
- H(+) + UDP-N-acetylmuramoyl-L-alanyl-D-gamma-glutamyl-meso-2,6-diaminoheptanedioate(4-) + ADP + phosphate ⇌ ATP + meso-2,6-diaminopimelic acid dizwitterion + UDP-N-acetylmuramoyl-L-alanyl-D-glutamate(4-) in the intracellular. UDP-N-acetylmuramoyl-L-alanyl-D-glutamate:(L)-meso-2,6-diaminoheptanedioate gamma-ligase (ADP-forming) (EC 6.3.2.13), encoded by Suden_0332 or MetaCyc_GH9P_343_MONOMER.
- H(+) + ADP + phosphate + UDP-N-acetylmuramoyl-L-alanyl-D-glutamate(4-) ⇌ UDP-N-acetylmuramoyl-L-alaninate(3-) + ATP + D-glutamate in the intracellular. UDP-N-acetylmuramoyl-L-alanine:D-glutamate ligase(ADP-forming) (EC 6.3.2.9), encoded by Suden_1616 or MetaCyc_GH9P_1665_MONOMER.
- H(+) + UDP-N-acetylmuramoyl-L-alaninate(3-) + ADP + phosphate ⇌ ATP + L-alanine zwitterion + UDP-N-acetyl-alpha-D-muramate in the intracellular. UDP-N-acetylmuramate:L-alanine ligase (ADP-forming) (EC 6.3.2.8), encoded by Suden_0757 or MetaCyc_GH9P_791_MONOMER.
- H(+) + NADH(2-) + UDP-N-acetyl-3-O-(1-carboxylatovinyl)-alpha-D-glucosamine ⇌ UDP-N-acetyl-alpha-D-muramate + NAD(+) in the intracellular. UDP-N-acetylmuramate:NADP+ oxidoreductase (EC 1.1.1.158), encoded by Suden_2006.
- H(+) + UDP-N-acetyl-3-O-(1-carboxylatovinyl)-alpha-D-glucosamine + NADPH ⇌ NADP(+) + UDP-N-acetyl-alpha-D-muramate in the intracellular. UDP-N-acetylmuramate:NADP+ oxidoreductase (EC 1.1.1.158), encoded by Suden_2006 or MetaCyc_GH9P_2061_MONOMER.
- H2O + Undecaprenyl diphosphate ⇌ H(+) + ditrans,octacis-undecaprenyl phosphate + phosphate in the intracellular. undecaprenyl-diphosphate phosphohydrolase (EC 3.6.1.27), encoded by Suden_0072.
- undecaprenyldiphosphonato-N-acetylmuramoyl-L-alanyl-D-gamma-glutamyl-L-lysyl-D-alanyl-D-alanine + UMP(2-) ⇌ UDP-N-acetyl-alpha-D-muramoyl-L-alanyl-gamma-D-glutamyl-L-lysyl-D-alanyl-D-alanine + ditrans,octacis-undecaprenyl phosphate in the intracellular. UDPMurAc(oyl-L-Ala-D-gamma-Glu-L-Lys-D-Ala-D-Ala):undecaprenyl-phosphate phospho-N-acetylmuramoyl-pentapeptide-transferase (EC 2.7.8.13), encoded by Suden_1615.
- UDP-N-acetylmuramoyl-L-alanyl-D-glutamyl-6-carboxy-L-lysyl-D-alanyl-D-alanine + ditrans,octacis-undecaprenyl phosphate ⇌ N-acetylmuramoyl-L-alanyl-D-glutamyl-meso-2,6-diaminopimelyl-D-alanyl-D-alanine-diphosphoundecaprenol + UMP(2-) in the intracellular. UDP-N-acetylmuramoyl-L-alanyl-gamma-D-glutamyl-meso-2,6-diaminopimeloyl-D-alanyl-D-alanine:undecaprenyl-phosphate phospho-N-acetylmuramoyl-pentapeptide-transferase (EC 2.7.8.13), encoded by Suden_1615 or MetaCyc_GH9P_1664_MONOMER.
- H(+) + N-acetylmuramoyl-L-alanyl-D-glutamyl-meso-2,6-diaminopimelyl-D-alanyl-D-alanine-diphosphoundecaprenyl-N-acetylglucosamine + UDP ⇌ N-acetylmuramoyl-L-alanyl-D-glutamyl-meso-2,6-diaminopimelyl-D-alanyl-D-alanine-diphosphoundecaprenol + UDP-N-acetyl-alpha-D-glucosamine(2-) in the intracellular. UDP-N-acetyl-D-glucosamine:undecaprenyl-diphospho-N-acetylmuramoyl-L-alanyl-gamma-D-glutamyl-meso-2,6-diaminopimeloyl-D-alanyl-D-alanine 4-beta-N-acetylglucosaminlytransferase (EC 2.4.1.227), encoded by Suden_1807 or MetaCyc_GH9P_1862_MONOMER.
- UDP-N-acetyl-alpha-D-glucosamine(2-) + phosphoenolpyruvate ⇌ UDP-N-acetyl-3-O-(1-carboxylatovinyl)-alpha-D-glucosamine + phosphate in the intracellular. Phosphoenolpyruvate:UDP-N-acetyl-D-glucosamine 1-carboxyvinyl-transferase (EC 2.5.1.7), encoded by Suden_0556 or MetaCyc_GH9P_577_MONOMER.
- H(+) + undecaprenyldiphosphonato-N-acetyl-(N-acetylglucosaminyl)muramoyl-L-alanyl-gamma-D-glutamyl-L-lysyl-D-alanyl-D-alanine + UDP ⇌ undecaprenyldiphosphonato-N-acetylmuramoyl-L-alanyl-D-gamma-glutamyl-L-lysyl-D-alanyl-D-alanine + UDP-N-acetyl-alpha-D-glucosamine(2-) in the intracellular. UDP-N-acetyl-D-glucosamine:N-acetyl-alpha-D-muramyl(oyl-L-Ala-gamma-D-Glu-L-Lys-D-Ala-D-Ala)-diphosphoundecaprenol 4-beta-N-acetylglucosaminlytransferase (EC 2.4.1.227), encoded by Suden_1807 or MetaCyc_GH9P_1862_MONOMER.
- H(+) + ADP + ditrans,octacis-undecaprenyl phosphate ⇌ ATP + di-trans,poly-cis-undecaprenol in the intracellular. ATP:undecaprenol phosphotransferase (EC 2.7.1.66), encoded by MetaCyc_GH9P_77_MONOMER.

Genes: Suden_1206, MetaCyc_GH9P_1254_MONOMER, Suden_0332, MetaCyc_GH9P_343_MONOMER, Suden_0757, MetaCyc_GH9P_791_MONOMER, Suden_1616, MetaCyc_GH9P_1665_MONOMER, Suden_1208, MetaCyc_GH9P_1256_MONOMER, Suden_0556, MetaCyc_GH9P_577_MONOMER, Suden_2006, MetaCyc_GH9P_2061_MONOMER, Suden_0072, Suden_1807, MetaCyc_GH9P_1862_MONOMER, Suden_1615, MetaCyc_GH9P_1664_MONOMER, MetaCyc_GH9P_77_MONOMER